Fatty acid metabolism - Halobacterium sp. NMX12-1
KEGG pathway hanx01212
Organism: Halobacterium sp. NMX12-1 (Prokaryotes > Archaea > Methanobacteriota > Halobacterium)
Genes are placed on KEGG's reference pathway by orthology. The organism may not use every step.
Only part of this genome's gene assignments is listed here.
Class: Pathway map

Reactions:
- 3-Oxohexanoyl-CoA <=> Butanoyl-CoA + Acetyl-CoA. Acetyl-CoA + Butanoyl-CoA <=> CoA + 3-Oxohexanoyl-CoA (R01177, EC 2.3.1.9). Catalysed by acetyl-CoA C-acetyltransferase: ABSL23_00680, ABSL23_07480, ABSL23_10525.
- Acetoacetyl-CoA <=> Acetyl-CoA. 2 Acetyl-CoA <=> CoA + Acetoacetyl-CoA (R00238, EC 2.3.1.9). Catalysed by acetyl-CoA C-acetyltransferase: ABSL23_00680, ABSL23_07480, ABSL23_10525.
- Hexadecanoic acid => Palmitoyl-CoA. ATP + Hexadecanoic acid + CoA <=> AMP + Palmitoyl-CoA + Diphosphate (R01280, EC 6.2.1.3). Catalysed by long-chain-fatty-acid---CoA ligase: ABSL23_11650.

Modules complete in this genome:
- beta-Oxidation, acyl-CoA synthesis (M00086)
